Pathway: Cell cycle - Caulobacter - Ehrlichia chaffeensis West Paces
KEGG pathway echp04112
Organism: Ehrlichia chaffeensis West Paces (Prokaryotes > Bacteria > Alphaproteobacteria > Ehrlichia)
The steps and any description are KEGG's general ones. This genome's genes are matched to them by orthology.
Class: Cellular Processes > Cell growth and death

Cell cycle progression of Caulobacter crescentus is implemented by an elaborate transcriptional regulatory network. During the life cycle, Caulobacter divides asymmetrically producing two distinct cell types with specialized development programs. The sessile stalked cell immediately initiates a new round of division cycle, whereas the motile swarmer cell remains in the G1 phase for a defined interval before differentiating into the stalked cell and entering into the S phase. The division process is centered around three master regulator proteins, DnaA, GcrA, and CtrA. DnaA and GcrA together drive the synthesis of proteins needed to complete DNA replication. CtrA controls the transcription of a diverse group of genes, which are required for essential morphological, metabolic, and cell cycle events.

## Interactions and regulation (reference wiring, genes placed by orthology)
* ECHWP_0779 [pleC] activates ECHWP_0679 [pleD] by phosphorylation.
* dnaA induces expression of dnaB.
* The complex of clpP + clpX inhibits ctrA.
* ctrA induces expression of ECHWP_0283 [ftsQ], ftsZ, ftsA and ECHWP_0679 [pleD].

## Genes
* lon (ECHWP_0792): ATP-dependent protease La [K01338; EC 3.4.21.53]
* clpP (ECHWP_0794): ATP-dependent Clp endopeptidase, proteolytic subunit ClpP [K01358; EC 3.4.21.92]
* dnaA (ECHWP_0715): chromosomal replication initiator protein DnaA [K02313]
* dnaB (ECHWP_0383): replicative DNA helicase [K02314; EC 5.6.2.3]
* ECHWP_0679: diguanylate cyclase domain protein [K02488; EC 2.7.7.65]
* ftsZ (ECHWP_0035): cell division protein FtsZ [K03531]
* clpX (ECHWP_0793): ATP-dependent Clp protease, ATP-binding subunit ClpX [K03544]
* ECHWP_0283: cell division FtsQ family protein [K03589]
* ftsA (ECHWP_0085): cell division protein FtsA [K03590]
* ECHWP_0409: aspartyl protease family protein [K06985]
* ECHWP_0779: his Kinase [K07716; EC 2.7.13.3]
* rseP (ECHWP_0102): RIP metalloprotease RseP [K11749; EC 3.4.24.-]
* ctrA (ECHWP_0145): response regulator [K13584]
